One subsystem of The Consensus Genome-Scale Metabolic Model of Yeast (hongzhonglu/digital_cell_course), a genome-scale metabolic model of Saccharomyces cerevisiae S288C: 8 reactions and 10 genes.

1. 2-aminoadipate transaminase, EC 2.6.1.39, 2.6.1.57, 2.6.1.7
   2-oxoadipic acid + L-glutamate <-> 2-oxoglutarate + L-2-aminoadipate  (cytoplasm)
   Genes: YER152C or ARO8 [YGL202W] or BNA3 [YJL060W]
   Evidence: PMID 10714900, 19342587

2. L-aminoadipate-semialdehyde dehydrogenase (NADPH), EC 1.2.1.31, 1.2.1.95, 2.7.8.7
   ATP + H+ + L-2-aminoadipate + NADPH -> AMP + diphosphate + L-allysine + NADP(+)  (cytoplasm)
   Genes: LYS2 [YBR115C] and LYS5 [YGL154C]
   Evidence: PMID 3928261

3. saccharopine dehydrogenase (NADP, L-glutamate forming), EC 1.5.1.10
   H+ + L-allysine + L-glutamate + NADPH -> H2O + L-saccharopine + NADP(+)  (cytoplasm)
   Genes: LYS9 [YNR050C]
   Evidence: PMID 3123231

4. saccharopine dehydrogenase (NAD, L-lysine forming), EC 1.5.1.7
   H2O + L-saccharopine + NAD -> 2-oxoglutarate + H+ + L-lysine + NADH  (cytoplasm)
   Genes: LYS1 [YIR034C]
   Evidence: PMID 3928261

5. 2-methylcitrate dehydratase, EC 4.2.1.36
   homocitrate <-> but-1-ene-1,2,4-tricarboxylic acid + H2O  (mitochondrion)
   Genes: LYS4 [YDR234W]
   Evidence: PMID 5908136
   Note: MetaNetX ID curated (PR #220)

6. homoacontinate hydratase, EC 4.2.1.36
   but-1-ene-1,2,4-tricarboxylic acid + H2O <-> homoisocitrate  (mitochondrion)
   Genes: ACO2 [YJL200C] or LYS4 [YDR234W]
   Evidence: PMID 2507177

7. homoisocitrate dehydrogenase, EC 1.1.1.87
   homoisocitrate + NAD -> 2-oxoadipic acid + CO2 + NADH  (mitochondrion)
   Genes: LYS12 [YIL094C]
   Evidence: PMID 10714900
   Note: model.S(606,430) curated (PR #222)

8. citrate hydroxymutase, EC 4.2.1.-
   citrate <-> isocitrate  (mitochondrion)
   Genes: ACO2 [YJL200C]
   Note: added after new annotation (PR #142)

Genes: YER152C, ARO8, BNA3, LYS4, ACO2, LYS12, LYS2, LYS5, LYS1, LYS9

Subsystem: Lysine metabolism